A KEGG organism pathway
Organism: Haliaeetus leucocephalus (bald eagle) (Eukaryotes > Animals > Birds > Accipitriformes)
Projected from a reference pathway through KEGG orthologs, so not all of it need apply to this organism.
Only part of this genome's gene assignments is listed here. (part 5 of 13)

## Reaction sequence 79
23. (25S)-3alpha,7alpha-Dihydroxy-5beta-cholestanoyl-CoA <=> (24E)-3alpha,7alpha-Dihydroxy-5beta-cholest-24-enoyl-CoA. Reaction R08740 (ACOX2), as in step 5 of reaction sequence 15.
24. (24E)-3alpha,7alpha-Dihydroxy-5beta-cholest-24-enoyl-CoA <=> (24R,25R)-3alpha,7alpha,24-Trihydroxy-5beta-cholestanoyl-CoA. Reaction R04809 (HSD17B4), as in step 6 of reaction sequence 15.
25. (24R,25R)-3alpha,7alpha,24-Trihydroxy-5beta-cholestanoyl-CoA <=> 3alpha,7alpha-Dihydroxy-5beta-24-oxocholestanoyl-CoA. Reaction R04810 (HSD17B4), as in step 7 of reaction sequence 15.
26. 3alpha,7alpha-Dihydroxy-5beta-24-oxocholestanoyl-CoA <=> Chenodeoxycholoyl-CoA. Reaction R04811 (SCP2), as in step 8 of reaction sequence 15.
27. Chenodeoxycholoyl-CoA <=> Chenodeoxycholate. Chenodeoxycholate + CoA <=> Chenodeoxycholoyl-CoA + H2O (R03974, EC 3.1.2.27). Catalysed by bile acid-CoA:amino acid N-acyltransferase: BAAT; acyl-CoA thioesterase 8: ACOT8.

## Reaction sequence 80 (genes listed for only part of it)
1. Dolichyl phosphate <=> N-Acetyl-D-glucosaminyldiphosphodolichol. UDP-N-acetyl-alpha-D-glucosamine + Dolichyl phosphate <=> UMP + N-Acetyl-D-glucosaminyldiphosphodolichol (R05969, EC 2.7.8.15). Catalysed by UDP-N-acetylglucosamine--dolichyl-phosphate N-acetylglucosaminephosphotransferase: DPAGT1 (104836363).
2. N-Acetyl-D-glucosaminyldiphosphodolichol <=> N,N'-Chitobiosyldiphosphodolichol. UDP-N-acetyl-D-glucosamine + N-Acetyl-D-glucosaminyldiphosphodolichol <=> UDP + N,N'-Chitobiosyldiphosphodolichol (R05970, EC 2.4.1.141). Catalysed by beta-1,4-N-acetylglucosaminyltransferase: ALG13 (104832785); beta-1,4-N-acetylglucosaminyltransferase: ALG14 (104841241).
3. N,N'-Chitobiosyldiphosphodolichol <=> (GlcNAc)2 (Man)1 (PP-Dol)1. GDP-D-mannose + N,N'-Chitobiosyldiphosphodolichol <=> GDP + G00003 (R05972, EC 2.4.1.142). Catalysed by beta-1,4-mannosyltransferase: ALG1 (104830398).
4. (GlcNAc)2 (Man)1 (PP-Dol)1 <=> (GlcNAc)2 (Man)2 (PP-Dol)1. Reaction R05973.
5. (GlcNAc)2 (Man)2 (PP-Dol)1 <=> (GlcNAc)2 (Man)3 (PP-Dol)1. Reaction R06238.
6. (GlcNAc)2 (Man)3 (PP-Dol)1 <=> (GlcNAc)2 (Man)4 (PP-Dol)1. G00005 + GDP-D-mannose <=> G10526 + GDP (R06127, EC 2.4.1.131). Catalysed by alpha-1,2-mannosyltransferase: ALG11 (104841582).
7. (GlcNAc)2 (Man)4 (PP-Dol)1 <=> (GlcNAc)2 (Man)5 (PP-Dol)1. G10526 + GDP-D-mannose <=> G00006 + GDP (R06128, EC 2.4.1.131). Catalysed by alpha-1,2-mannosyltransferase: ALG11.
8. (GlcNAc)2 (Man)5 (PP-Dol)1 <=> (GlcNAc)2 (Man)6 (PP-Dol)1. Dolichyl phosphate D-mannose + G00006 <=> Dolichyl phosphate + G10595 (R06258, EC 2.4.1.258). Catalysed by alpha-1,3-mannosyltransferase: ALG3 (104835216).
9. (GlcNAc)2 (Man)6 (PP-Dol)1 <=> (GlcNAc)2 (Man)7 (PP-Dol)1. Dolichyl phosphate D-mannose + G10595 <=> Dolichyl phosphate + G10596 (R06259, EC 2.4.1.259). Catalysed by alpha-1,2-mannosyltransferase: 104840498.
10. (GlcNAc)2 (Man)7 (PP-Dol)1 <=> (GlcNAc)2 (Man)8 (PP-Dol)1. Dolichyl phosphate D-mannose + G10596 <=> Dolichyl phosphate + G10597 (R06260, EC 2.4.1.260). Catalysed by alpha-1,6-mannosyltransferase: ALG12 (104840129).
11. (GlcNAc)2 (Man)8 (PP-Dol)1 <=> (GlcNAc)2 (Man)9 (PP-Dol)1. Dolichyl phosphate D-mannose + G10597 <=> Dolichyl phosphate + G00007 (R06261, EC 2.4.1.261). Catalysed by alpha-1,2-mannosyltransferase: 104840498.
12. From the substrate of step 1: Dolichyl phosphate <=> Dolichyl beta-D-glucosyl phosphate. UDP-glucose + Dolichyl phosphate <=> UDP + Dolichyl beta-D-glucosyl phosphate (R01005, EC 2.4.1.117). Catalysed by dolichyl-phosphate beta-glucosyltransferase: ALG5 (104835035).
13. Dolichyl beta-D-glucosyl phosphate + (GlcNAc)2 (Man)9 (PP-Dol)1 <=> (Glc)1 (GlcNAc)2 (Man)9 (PP-Dol)1. Dolichyl D-glucosyl phosphate + G00007 <=> Dolichyl phosphate + G10598 (R06262, EC 2.4.1.267). Catalysed by alpha-1,3-glucosyltransferase: ALG6 (104840974).
14. (Glc)1 (GlcNAc)2 (Man)9 (PP-Dol)1 <=> (Glc)2 (GlcNAc)2 (Man)9 (PP-Dol)1. Dolichyl D-glucosyl phosphate + G10598 <=> Dolichyl phosphate + G10599 (R06263, EC 2.4.1.265). Catalysed by alpha-1,3-glucosyltransferase: ALG8 (104837450).
15. (Glc)2 (GlcNAc)2 (Man)9 (PP-Dol)1 <=> (Glc)3 (GlcNAc)2 (Man)9 (PP-Dol)1. Dolichyl D-glucosyl phosphate + G10599 <=> Dolichyl phosphate + G00008 (R06264, EC 2.4.1.256). Catalysed by alpha-1,2-glucosyltransferase: 104840141.

## Reaction sequence 81 (genes listed for only part of it)
1. Acetyl-CoA + Oxaloacetate <=> Citrate. Reaction R00351 (CS), as in step 1 of reaction sequence 10.
2. Citrate <=> Isocitrate. Reaction R01325 (ACO1, ACO2), as in step 2 of reaction sequence 10. Then: Reaction R01900 (ACO1, ACO2), as in step 2 of reaction sequence 10. Alternatively: Reaction R01324 (ACO1, ACO2), as in step 2 of reaction sequence 10.
3. Isocitrate <=> 2-Oxoglutarate. Reaction R01899 (IDH1, IDH2), as in step 3 of reaction sequence 10. Then: Reaction R00268 (IDH1, IDH2), as in step 3 of reaction sequence 10. Alternatively: Reaction R00267 (IDH1, IDH2), as in step 3 of reaction sequence 10. Alternatively: Reaction R00709 (IDH3B, IDH3A), as in step 3 of reaction sequence 10.
4. 2-Oxoglutarate + Enzyme N6-(lipoyl)lysine => [Dihydrolipoyllysine-residue succinyltransferase] S-succinyldihydrolipoyllysine. 2-Oxoglutarate + Thiamin diphosphate <=> 3-Carboxy-1-hydroxypropyl-ThPP + CO2 (R00621, EC 1.2.4.2). Catalysed by 2-oxoglutarate dehydrogenase E1 component: OGDH (104828916), OGDHL (104831940). Then: 3-Carboxy-1-hydroxypropyl-ThPP + Enzyme N6-(lipoyl)lysine <=> [Dihydrolipoyllysine-residue succinyltransferase] S-succinyldihydrolipoyllysine + Thiamin diphosphate (R03316, EC 1.2.4.2). Catalysed by 2-oxoglutarate dehydrogenase E1 component: OGDH, OGDHL. Alternatively: 2-Oxoglutarate + Enzyme N6-(lipoyl)lysine <=> [Dihydrolipoyllysine-residue succinyltransferase] S-succinyldihydrolipoyllysine + CO2 (R01700, EC 1.2.4.2). Catalysed by 2-oxoglutarate dehydrogenase E1 component: OGDH, OGDHL.
5. [Dihydrolipoyllysine-residue succinyltransferase] S-succinyldihydrolipoyllysine => Succinyl-CoA + Enzyme N6-(dihydrolipoyl)lysine. Succinyl-CoA + Enzyme N6-(dihydrolipoyl)lysine <=> CoA + [Dihydrolipoyllysine-residue succinyltransferase] S-succinyldihydrolipoyllysine (R02570, EC 2.3.1.61). Catalysed by 2-oxoglutarate dehydrogenase E2 component (dihydrolipoamide succinyltransferase): DLST (104841808).
6. Enzyme N6-(dihydrolipoyl)lysine <=> Enzyme N6-(lipoyl)lysine. Reaction R07618.
7. Succinyl-CoA <=> Succinate. GTP + Succinate + CoA <=> GDP + Orthophosphate + Succinyl-CoA (R00432, EC 6.2.1.4). Catalysed by succinyl-CoA synthetase alpha subunit: SUCLG1 (104840066); succinyl-CoA synthetase beta subunit: SUCLG2 (104833855), SUCLA2 (104841605). Alternatively: ITP + Succinate + CoA <=> IDP + Orthophosphate + Succinyl-CoA (R00727, EC 6.2.1.4). Catalysed by succinyl-CoA synthetase alpha subunit: SUCLG1; succinyl-CoA synthetase beta subunit: SUCLG2, SUCLA2.
8. Succinate <=> Fumarate. Quinone + Succinate <=> Hydroquinone + Fumarate (R02164, EC 1.3.5.1). Catalysed by succinate dehydrogenase (ubiquinone) flavoprotein subunit: SDHA (104841716); succinate dehydrogenase (ubiquinone) cytochrome b560 subunit: SDHC (104831352); succinate dehydrogenase (ubiquinone) membrane anchor subunit: SDHD (104836410).
9. Fumarate <=> (S)-Malate. (S)-Malate <=> Fumarate + H2O (R01082, EC 4.2.1.2). Catalysed by fumarate hydratase, class II: FH (104841717).
10. (S)-Malate <=> Oxaloacetate. (S)-Malate + NAD+ <=> Oxaloacetate + NADH + H+ (R00342, EC 1.1.1.37). Catalysed by malate dehydrogenase: MDH1 (104836266); malate dehydrogenase: MDH2 (104835521).

## Reaction sequence 82 (genes listed for only part of it)
1. beta-D-Glucose 6-phosphate <=> D-Glucono-1,5-lactone 6-phosphate. Reaction R02736 (H6PD), as in step 1 of reaction sequence 44.
2. D-Glucono-1,5-lactone 6-phosphate <=> 6-Phospho-D-gluconate. Reaction R02035 (PGLS, H6PD), as in step 2 of reaction sequence 44.
3. 6-Phospho-D-gluconate <=> D-Ribulose 5-phosphate. Reaction R01528 (PGD), as in step 3 of reaction sequence 44. Alternatively: Reaction R10221 (PGD), as in step 3 of reaction sequence 44.
4. D-Ribulose 5-phosphate <=> D-Xylulose 5-phosphate. Reaction R01529.
5. From the product of step 3: D-Ribulose 5-phosphate <=> D-Ribose 5-phosphate. D-Ribose 5-phosphate <=> D-Ribulose 5-phosphate (R01056, EC 5.3.1.6). Catalysed by ribose 5-phosphate isomerase A: RPIA (104840065).
6. D-Ribose 5-phosphate + D-Xylulose 5-phosphate <=> Sedoheptulose 7-phosphate + D-Glyceraldehyde 3-phosphate. Sedoheptulose 7-phosphate + D-Glyceraldehyde 3-phosphate <=> D-Ribose 5-phosphate + D-Xylulose 5-phosphate (R01641, EC 2.2.1.1). Catalysed by transketolase: TKT (104834981).
7. Sedoheptulose 7-phosphate + D-Glyceraldehyde 3-phosphate <=> D-Erythrose 4-phosphate + D-Fructose 6-phosphate (R08575, EC 2.2.1.2). Catalysed by transaldolase: TALDO1 (104829825).
8. D-Erythrose 4-phosphate + D-Xylulose 5-phosphate <=> D-Fructose 6-phosphate + D-Glyceraldehyde 3-phosphate. D-Fructose 6-phosphate + D-Glyceraldehyde 3-phosphate <=> D-Erythrose 4-phosphate + D-Xylulose 5-phosphate (R01067, EC 2.2.1.1). Catalysed by transketolase: TKT.
9. D-Fructose 6-phosphate <=> alpha-D-Glucose 6-phosphate. Reaction R13199 (GPI), as in step 2 of reaction sequence 5.
10. alpha-D-Glucose 6-phosphate <=> beta-D-Glucose 6-phosphate (R02739, EC 5.3.1.9). Catalysed by glucose-6-phosphate isomerase: GPI.

## Reaction sequence 83 (genes listed for only part of it)
1. Dolichyl phosphate D-mannose + [Protein]-L-serine <=> (Man)1 (Ser/Thr)1. Dolichyl phosphate D-mannose + [Protein]-L-serine <=> Dolichyl phosphate + G13027 (R07620, EC 2.4.1.109). Catalysed by dolichyl-phosphate-mannose-protein mannosyltransferase: POMT1 (104833893), POMT2 (104841831).
2. (Man)1 (Ser/Thr)1 <=> (GlcNAc)1 (Man)1 (Ser/Thr)1. UDP-N-acetyl-D-glucosamine + G13027 <=> UDP + G13087 (R11407, EC 2.4.1.312). Catalysed by protein O-mannose beta-1,4-N-acetylglucosaminyltransferase: POMGNT2 (104828616).
3. (GlcNAc)1 (Man)1 (Ser/Thr)1 <=> O-mannose core M3. G13087 + UDP-N-acetyl-D-galactosamine <=> O-mannose core M3 + UDP (R12292, EC 2.4.1.313). Catalysed by beta-1,3-N-acetylgalactosaminyltransferase 2: B3GALNT2 (104828736).
4. O-mannose core M3 <=> Phospho-core M3. O-mannose core M3 + ATP <=> Phospho-core M3 + ADP (R12293, EC 2.7.1.183). Catalysed by glycoprotein-mannosyl O6-kinase: POMK (104843357).
5. New starting compound: CTP + D-Ribitol 5-phosphate <=> CDP-ribitol. CTP + D-Ribitol 5-phosphate <=> Diphosphate + CDP-ribitol (R02921, EC 2.7.7.40). Catalysed by D-ribitol-5-phosphate cytidylyltransferase: CRPPA (104838094).
6. CDP-ribitol + Phospho-core M3 <=> (GalNAc)1 (GlcNAc)1 (Man)1 (Rib-ol)1 (P)2 (Ser/Thr)1. Phospho-core M3 + CDP-ribitol <=> G13093 + CMP (R12294, EC 2.7.8.-). Catalysed by fukutin: FKTN (104830371).
7. (GalNAc)1 (GlcNAc)1 (Man)1 (Rib-ol)1 (P)2 (Ser/Thr)1 <=> (GalNAc)1 (GlcNAc)1 (Man)1 (Rib-ol)2 (P)3 (Ser/Thr)1. G13093 + CDP-ribitol <=> G13094 + CMP (R12295, EC 2.7.8.-). Catalysed by fukutin-related protein: FKRP (104831567).
8. (GalNAc)1 (GlcNAc)1 (Man)1 (Rib-ol)2 (P)3 (Ser/Thr)1 <=> (GalNAc)1 (GlcNAc)1 (Man)1 (Rib-ol)2 (Xyl)1 (P)3 (Ser/Thr)1. UDP-D-xylose + G13094 <=> UDP + G13095 (R12244, EC 2.4.2.61). Catalysed by alpha-dystroglycan beta1,4-xylosyltransferase: RXYLT1 (104828199).
9. (GalNAc)1 (GlcNAc)1 (Man)1 (Rib-ol)2 (Xyl)1 (P)3 (Ser/Thr)1 <=> (GalNAc)1 (GlcA)1 (GlcNAc)1 (Man)1 (Rib-ol)2 (Xyl)1 (P)3 (Ser/Thr)1. Reaction R12296.
10. (GalNAc)1 (GlcA)1 (GlcNAc)1 (Man)1 (Rib-ol)2 (Xyl)1 (P)3 (Ser/Thr)1 <=> (GalNAc)1 (GlcA)1 (GlcNAc)1 (Man)1 (Rib-ol)2 (Xyl)2 (P)3 (Ser/Thr)1. G13096 + UDP-D-xylose <=> G13097 + UDP (R12297, EC 2.4.2.-). Catalysed by glycosyltransferase-like protein LARGE: LARGE2 (104839680), LARGE1 (104842787).
11. (GalNAc)1 (GlcA)1 (GlcNAc)1 (Man)1 (Rib-ol)2 (Xyl)2 (P)3 (Ser/Thr)1 <=> (GalNAc)1 (GlcA)2 (GlcNAc)1 (Man)1 (Rib-ol)2 (Xyl)2 (P)3 (Ser/Thr)1. G13097 + UDP-D-glucuronate <=> G13098 + UDP (R12298, EC 2.4.1.-). Catalysed by glycosyltransferase-like protein LARGE: LARGE2, LARGE1.

## Reaction sequence 84 (genes listed for only part of it)
1. 5-Phospho-alpha-D-ribose 1-diphosphate + L-Glutamine <=> 5-Phosphoribosylamine. 5-Phosphoribosylamine + Diphosphate + L-Glutamate <=> L-Glutamine + 5-Phospho-alpha-D-ribose 1-diphosphate + H2O (R01072, EC 2.4.2.14). Catalysed by amidophosphoribosyltransferase: PPAT (104836180).
2. 5-Phosphoribosylamine <=> 5'-Phosphoribosylglycinamide. ATP + 5-Phosphoribosylamine + Glycine <=> ADP + Orthophosphate + 5'-Phosphoribosylglycinamide (R04144, EC 6.3.4.13). Catalysed by phosphoribosylamine--glycine ligase / phosphoribosylglycinamide formyltransferase / phosphoribosylformylglycinamidine cyclo-ligase: GART (104839829), 104839852.
3. 5'-Phosphoribosylglycinamide <=> 5'-Phosphoribosyl-N-formylglycinamide. 10-Formyltetrahydrofolate + 5'-Phosphoribosylglycinamide <=> Tetrahydrofolate + 5'-Phosphoribosyl-N-formylglycinamide (R04325, EC 2.1.2.2). Catalysed by phosphoribosylamine--glycine ligase / phosphoribosylglycinamide formyltransferase / phosphoribosylformylglycinamidine cyclo-ligase: GART, 104839852.
4. 5'-Phosphoribosyl-N-formylglycinamide <=> 2-(Formamido)-N1-(5'-phosphoribosyl)acetamidine. Reaction R04463.
5. 2-(Formamido)-N1-(5'-phosphoribosyl)acetamidine <=> Aminoimidazole ribotide. ATP + 2-(Formamido)-N1-(5'-phosphoribosyl)acetamidine <=> ADP + Orthophosphate + Aminoimidazole ribotide (R04208, EC 6.3.3.1). Catalysed by phosphoribosylamine--glycine ligase / phosphoribosylglycinamide formyltransferase / phosphoribosylformylglycinamidine cyclo-ligase: GART, 104839852.
6. Aminoimidazole ribotide <=> 5-Carboxyamino-1-(5-phospho-D-ribosyl)imidazole. Reaction R07404.
7. 5-Carboxyamino-1-(5-phospho-D-ribosyl)imidazole <=> 1-(5-Phospho-D-ribosyl)-5-amino-4-imidazolecarboxylate. Reaction R07405.
Alternative to steps 6-7: Aminoimidazole ribotide <=> 1-(5-Phospho-D-ribosyl)-5-amino-4-imidazolecarboxylate. 1-(5-Phospho-D-ribosyl)-5-amino-4-imidazolecarboxylate <=> Aminoimidazole ribotide + CO2 (R04209, EC 4.1.1.21). Catalysed by phosphoribosylaminoimidazole carboxylase / phosphoribosylaminoimidazole-succinocarboxamide synthase: PAICS (104836135).
8. 1-(5-Phospho-D-ribosyl)-5-amino-4-imidazolecarboxylate <=> 1-(5'-Phosphoribosyl)-5-amino-4-(N-succinocarboxamide)-imidazole. ATP + 1-(5-Phospho-D-ribosyl)-5-amino-4-imidazolecarboxylate + L-Aspartate <=> ADP + Orthophosphate + 1-(5'-Phosphoribosyl)-5-amino-4-(N-succinocarboxamide)-imidazole (R04591, EC 6.3.2.6). Catalysed by phosphoribosylaminoimidazole carboxylase / phosphoribosylaminoimidazole-succinocarboxamide synthase: PAICS.
9. 1-(5'-Phosphoribosyl)-5-amino-4-(N-succinocarboxamide)-imidazole <=> 1-(5'-Phosphoribosyl)-5-amino-4-imidazolecarboxamide. 1-(5'-Phosphoribosyl)-5-amino-4-(N-succinocarboxamide)-imidazole <=> Fumarate + 1-(5'-Phosphoribosyl)-5-amino-4-imidazolecarboxamide (R04559, EC 4.3.2.2). Catalysed by adenylosuccinate lyase: ADSL.
10. 1-(5'-Phosphoribosyl)-5-amino-4-imidazolecarboxamide <=> 1-(5'-Phosphoribosyl)-5-formamido-4-imidazolecarboxamide. 10-Formyltetrahydrofolate + 1-(5'-Phosphoribosyl)-5-amino-4-imidazolecarboxamide <=> Tetrahydrofolate + 1-(5'-Phosphoribosyl)-5-formamido-4-imidazolecarboxamide (R04560, EC 2.1.2.3). Catalysed by phosphoribosylaminoimidazolecarboxamide formyltransferase / IMP cyclohydrolase: ATIC (104841540).
11. 1-(5'-Phosphoribosyl)-5-formamido-4-imidazolecarboxamide <=> IMP. IMP + H2O <=> 1-(5'-Phosphoribosyl)-5-formamido-4-imidazolecarboxamide (R01127, EC 3.5.4.10). Catalysed by phosphoribosylaminoimidazolecarboxamide formyltransferase / IMP cyclohydrolase: ATIC.

## Reaction sequence 85 (genes listed for only part of it)
1. L-Lysine <=> N6-(L-1,3-Dicarboxypropyl)-L-lysine. N6-(L-1,3-Dicarboxypropyl)-L-lysine + NADP+ + H2O <=> L-Lysine + 2-Oxoglutarate + NADPH + H+ (R00716, EC 1.5.1.8). Catalysed by alpha-aminoadipic semialdehyde synthase: AASS (104840397).
2. N6-(L-1,3-Dicarboxypropyl)-L-lysine <=> L-2-Aminoadipate 6-semialdehyde. N6-(L-1,3-Dicarboxypropyl)-L-lysine + NAD+ + H2O <=> L-Glutamate + L-2-Aminoadipate 6-semialdehyde + NADH + H+ (R02313, EC 1.5.1.9). Catalysed by alpha-aminoadipic semialdehyde synthase: AASS.
3. L-2-Aminoadipate 6-semialdehyde <=> L-2-Aminoadipate. L-2-Aminoadipate 6-semialdehyde + NAD+ + H2O <=> L-2-Aminoadipate + NADH + H+ (R03102, EC 1.2.1.31). Catalysed by aldehyde dehydrogenase family 7 member A1: ALDH7A1. Alternatively: L-2-Aminoadipate 6-semialdehyde + NADP+ + H2O <=> L-2-Aminoadipate + NADPH + H+ (R03103, EC 1.2.1.31). Catalysed by aldehyde dehydrogenase family 7 member A1: ALDH7A1.
4. L-2-Aminoadipate <=> 2-Oxoadipate. L-2-Aminoadipate + 2-Oxoglutarate <=> 2-Oxoadipate + L-Glutamate (R01939, EC 2.6.1.39). Catalysed by kynurenine/2-aminoadipate aminotransferase: AADAT (104833351).
5. 2-Oxoadipate + Enzyme N6-(lipoyl)lysine => [Dihydrolipoyllysine-residue succinyltransferase] S-glutaryldihydrolipoyllysine. 2-Oxoadipate + Enzyme N6-(lipoyl)lysine <=> [Dihydrolipoyllysine-residue succinyltransferase] S-glutaryldihydrolipoyllysine + CO2 (R01940, EC 1.2.4.-). Catalysed by 2-oxoadipate dehydrogenase E1 component: DHTKD1 (104840284). Alternatively: 2-Oxoadipate + Thiamin diphosphate <=> 4-Carboxy-1-hydroxybutyryl-ThPP + CO2 (R13166, EC 1.2.4.-). Catalysed by 2-oxoadipate dehydrogenase E1 component: DHTKD1. Then: 4-Carboxy-1-hydroxybutyryl-ThPP + Enzyme N6-(lipoyl)lysine <=> [Dihydrolipoyllysine-residue succinyltransferase] S-glutaryldihydrolipoyllysine + Thiamin diphosphate (R13167, EC 1.2.4.-). Catalysed by 2-oxoadipate dehydrogenase E1 component: DHTKD1.
6. [Dihydrolipoyllysine-residue succinyltransferase] S-glutaryldihydrolipoyllysine => Glutaryl-CoA. Glutaryl-CoA + Enzyme N6-(dihydrolipoyl)lysine <=> CoA + [Dihydrolipoyllysine-residue succinyltransferase] S-glutaryldihydrolipoyllysine (R02571, EC 2.3.1.61). Catalysed by 2-oxoglutarate dehydrogenase E2 component (dihydrolipoamide succinyltransferase): DLST.
Alternative to steps 5-6: 2-Oxoadipate <=> Glutaryl-CoA. 2-Oxoadipate + CoA + NAD+ <=> Glutaryl-CoA + CO2 + NADH + H+ (R01933, EC 1.2.1.-). Catalysed by 2-oxoglutarate dehydrogenase E2 component (dihydrolipoamide succinyltransferase): DLST; 2-oxoadipate dehydrogenase E1 component: DHTKD1.
7. New starting compound: Enzyme N6-(dihydrolipoyl)lysine <=> Enzyme N6-(lipoyl)lysine. Reaction R07618.
8. From the product of step 6: Glutaryl-CoA <=> Crotonoyl-CoA. Glutaryl-CoA + Electron-transferring flavoprotein <=> Crotonoyl-CoA + Reduced electron-transferring flavoprotein + CO2 (R02488, EC 1.3.8.6). Catalysed by glutaryl-CoA dehydrogenase: GCDH (104833241).
9. Crotonoyl-CoA <=> (S)-3-Hydroxybutanoyl-CoA. Reaction R03026 (ECHS1, EHHADH, HADHA), as in step 26 of reaction sequence 2.
10. (S)-3-Hydroxybutanoyl-CoA <=> Acetoacetyl-CoA. Reaction R01975 (HADH, EHHADH), as in step 27 of reaction sequence 2.

## Reaction sequence 86 (genes listed for only part of it)
1. D-Ribulose 1,5-bisphosphate <=> 2-Phosphoglycolate + 3-Phospho-D-glycerate. Reaction R03140.
2. 2-Phosphoglycolate <=> Glycolate. 2-Phosphoglycolate + H2O <=> Glycolate + Orthophosphate (R01334, EC 3.1.3.18). Catalysed by phosphoglycolate phosphatase: PGP (104833740).
3. Glycolate + Oxygen <=> Glyoxylate + Hydrogen peroxide (R00475, EC 1.1.3.15). Catalysed by (S)-2-hydroxy-acid oxidase: HAO2 (104831734), HAO1 (104836310).
4. Hydrogen peroxide => Oxygen. 2 Hydrogen peroxide <=> Oxygen + 2 H2O (R00009, EC 1.11.1.6). Catalysed by catalase: CAT (104829428).
5. From the product of step 3: Glyoxylate + L-Glutamate <=> 2-Oxoglutarate + Glycine. Glycine + 2-Oxoglutarate <=> Glyoxylate + L-Glutamate (R00372, EC 2.6.1.44). Catalysed by alanine-glyoxylate transaminase / (R)-3-amino-2-methylpropionate-pyruvate transaminase: AGXT2 (104830618); alanine-glyoxylate transaminase / serine-glyoxylate transaminase / serine-pyruvate transaminase: AGXT (104827911).
Alternative to step 5: Glyoxylate <=> Glycine. L-Alanine + Glyoxylate <=> Pyruvate + Glycine (R00369, EC 2.6.1.44). Catalysed by alanine-glyoxylate transaminase / (R)-3-amino-2-methylpropionate-pyruvate transaminase: AGXT2; alanine-glyoxylate transaminase / serine-glyoxylate transaminase / serine-pyruvate transaminase: AGXT.
6. Glycine <=> L-Serine. Reaction R00945 (SHMT2, SHMT1), as in step 1 of reaction sequence 28.
7. L-Serine + Glyoxylate <=> Hydroxypyruvate + Glycine (R00588, EC 2.6.1.45). Catalysed by alanine-glyoxylate transaminase / serine-glyoxylate transaminase / serine-pyruvate transaminase: AGXT.
8. Hydroxypyruvate <=> D-Glycerate. D-Glycerate + NAD+ <=> Hydroxypyruvate + NADH + H+ (R01388, EC 1.1.1.81). Catalysed by glyoxylate/hydroxypyruvate reductase: GRHPR (104831107). Alternatively: D-Glycerate + NADP+ <=> Hydroxypyruvate + NADPH + H+ (R01392, EC 1.1.1.79, 1.1.1.81). Catalysed by glyoxylate/hydroxypyruvate reductase: GRHPR.
9. D-Glycerate <=> 3-Phospho-D-glycerate. Reaction R01514.
10. From the product of step 7: Glycine <=> Ammonia. Glycine + Tetrahydrofolate + NAD+ <=> 5,10-Methylenetetrahydrofolate + Ammonia + CO2 + NADH + H+ (R01221, EC 1.4.1.27). Catalysed by glycine cleavage system P protein (glycine dehydrogenase): GLDC (104843236); glycine cleavage system T protein (aminomethyltransferase): AMT (104828099); glycine cleavage system H protein: GCSH (104839389).

## Reaction sequence 87 (genes listed for only part of it)
1. GTP <=> Formamidopyrimidine nucleoside triphosphate. Reaction R00428 (GCH1), as in step 1 of reaction sequence 23.
2. Formamidopyrimidine nucleoside triphosphate <=> 2,5-Diaminopyrimidine nucleoside triphosphate. Reaction R05046 (GCH1), as in step 2 of reaction sequence 23.
3. 2,5-Diaminopyrimidine nucleoside triphosphate <=> 2,5-Diamino-6-(5'-triphosphoryl-3',4'-trihydroxy-2'-oxopentyl)-amino-4-oxopyrimidine. Reaction R05048 (GCH1), as in step 3 of reaction sequence 23.
4. 2,5-Diamino-6-(5'-triphosphoryl-3',4'-trihydroxy-2'-oxopentyl)-amino-4-oxopyrimidine <=> 7,8-Dihydroneopterin 3'-triphosphate. Reaction R04639 (GCH1), as in step 4 of reaction sequence 23.
5. 7,8-Dihydroneopterin 3'-triphosphate <=> Dihydroneopterin phosphate. Reaction R04638.
6. Dihydroneopterin phosphate <=> 7,8-Dihydroneopterin. Reaction R04621.
Alternative to steps 5-6: 7,8-Dihydroneopterin 3'-triphosphate <=> 7,8-Dihydroneopterin. 7,8-Dihydroneopterin 3'-triphosphate + 3 H2O <=> 7,8-Dihydroneopterin + 3 Orthophosphate (R04620, EC 3.1.3.1). Catalysed by alkaline phosphatase: 104835157, 104835159, ALPL (104837820).
7. 7,8-Dihydroneopterin <=> 6-(Hydroxymethyl)-7,8-dihydropterin. Reaction R03504.
8. 6-(Hydroxymethyl)-7,8-dihydropterin <=> 6-Hydroxymethyl-7,8-dihydropterin diphosphate. Reaction R03503.
9. From the product of step 7: 6-(Hydroxymethyl)-7,8-dihydropterin <=> Dihydropteroate. Reaction R03066.
10. From the product of step 8: 6-Hydroxymethyl-7,8-dihydropterin diphosphate <=> Dihydropteroate. Reaction R03067.
11. Dihydropteroate <=> Dihydrofolate. ATP + Dihydropteroate + L-Glutamate <=> ADP + Orthophosphate + Dihydrofolate (R02237, EC 6.3.2.17). Catalysed by folylpolyglutamate synthase: FPGS (104833945).
12. Dihydrofolate <=> Tetrahydrofolate. Tetrahydrofolate + NAD+ <=> Dihydrofolate + NADH + H+ (R00936, EC 1.5.1.3). Catalysed by dihydrofolate reductase: DHFR (104838363). Alternatively: Tetrahydrofolate + NADP+ <=> Dihydrofolate + NADPH + H+ (R00939, EC 1.5.1.3). Catalysed by dihydrofolate reductase: DHFR.

## Reaction sequence 88 (genes listed for only part of it)
1. L-Methionine <=> S-Adenosyl-L-methionine. Reaction R00177 (MAT2A, MAT1A, 104832800, MAT2B), as in step 1 of reaction sequence 38.
2. S-Adenosyl-L-methionine <=> S-Adenosylmethioninamine. S-Adenosyl-L-methionine + H+ <=> S-Adenosylmethioninamine + CO2 (R00178, EC 4.1.1.50). Catalysed by S-adenosylmethionine decarboxylase: AMD1 (104828164).
3. S-Adenosylmethioninamine <=> 5'-Methylthioadenosine. S-Adenosylmethioninamine + Putrescine <=> 5'-Methylthioadenosine + Spermidine (R01920, EC 2.5.1.16). Catalysed by spermidine synthase: SRM (104838018).
4. 5'-Methylthioadenosine <=> 5-Methylthio-D-ribose. Reaction R01401.
5. 5-Methylthio-D-ribose <=> S-Methyl-5-thio-D-ribose 1-phosphate. Reaction R04143.
Alternative to steps 4-5: 5'-Methylthioadenosine <=> S-Methyl-5-thio-D-ribose 1-phosphate. 5'-Methylthioadenosine + Orthophosphate <=> Adenine + S-Methyl-5-thio-D-ribose 1-phosphate (R01402, EC 2.4.2.28). Catalysed by 5'-methylthioadenosine phosphorylase: MTAP (104838423); purine-nucleoside/S-methyl-5'-thioadenosine phosphorylase / adenosine deaminase: LACC1.
6. S-Methyl-5-thio-D-ribose 1-phosphate <=> S-Methyl-5-thio-D-ribulose 1-phosphate. Reaction R04420.
7. S-Methyl-5-thio-D-ribulose 1-phosphate <=> 2,3-Diketo-5-methylthiopentyl-1-phosphate. S-Methyl-5-thio-D-ribulose 1-phosphate <=> 2,3-Diketo-5-methylthiopentyl-1-phosphate + H2O (R07392, EC 4.2.1.109). Catalysed by methylthioribulose-1-phosphate dehydratase: APIP (104843222).
8. 2,3-Diketo-5-methylthiopentyl-1-phosphate <=> 2-Hydroxy-3-keto-5-methylthiopentenyl-1-phosphate. Reaction R07393.
9. 2-Hydroxy-3-keto-5-methylthiopentenyl-1-phosphate <=> 1,2-Dihydroxy-5-(methylthio)pent-1-en-3-one. Reaction R07394.
Alternative to steps 8-9: 2,3-Diketo-5-methylthiopentyl-1-phosphate <=> 1,2-Dihydroxy-5-(methylthio)pent-1-en-3-one. 2,3-Diketo-5-methylthiopentyl-1-phosphate + H2O <=> 1,2-Dihydroxy-5-(methylthio)pent-1-en-3-one + Orthophosphate (R07395, EC 3.1.3.77). Catalysed by enolase-phosphatase E1: ENOPH1 (104829896).
10. 1,2-Dihydroxy-5-(methylthio)pent-1-en-3-one <=> 4-Methylthio-2-oxobutanoic acid. 1,2-Dihydroxy-5-(methylthio)pent-1-en-3-one + Oxygen <=> 4-Methylthio-2-oxobutanoic acid + Formate (R07364, EC 1.13.11.54). Catalysed by 1,2-dihydroxy-3-keto-5-methylthiopentene dioxygenase: ADI1 (104831287).
11. 4-Methylthio-2-oxobutanoic acid <=> L-Methionine. 4-Methylthio-2-oxobutanoic acid + L-Glutamate <=> L-Methionine + 2-Oxoglutarate (R07396, EC 2.6.1.5). Catalysed by tyrosine aminotransferase: TAT.

## Reaction sequence 89 (genes listed for only part of it)
1. L-Leucine <=> 4-Methyl-2-oxopentanoate. L-Leucine + 2-Oxoglutarate <=> 4-Methyl-2-oxopentanoate + L-Glutamate (R01090, EC 2.6.1.42). Catalysed by branched-chain amino acid aminotransferase: BCAT1 (104830893).
2. 4-Methyl-2-oxopentanoate + Enzyme N6-(lipoyl)lysine => [Dihydrolipoyllysine-residue (2-methylpropanoyl)transferase] S-(3-methylbutanoyl)dihydrolipoyllysine. 4-Methyl-2-oxopentanoate + Thiamin diphosphate <=> 3-Methyl-1-hydroxybutyl-ThPP + CO2 (R07601, EC 1.2.4.4). Catalysed by 2-oxoisovalerate dehydrogenase E1 component subunit alpha: BCKDHA (104831537); 2-oxoisovalerate dehydrogenase E1 component subunit beta: BCKDHB (104830663). Then: 3-Methyl-1-hydroxybutyl-ThPP + Enzyme N6-(lipoyl)lysine <=> [Dihydrolipoyllysine-residue (2-methylpropanoyl)transferase] S-(3-methylbutanoyl)dihydrolipoyllysine + Thiamin diphosphate (R07602, EC 1.2.4.4). Catalysed by 2-oxoisovalerate dehydrogenase E1 component subunit alpha: BCKDHA; 2-oxoisovalerate dehydrogenase E1 component subunit beta: BCKDHB.
3. [Dihydrolipoyllysine-residue (2-methylpropanoyl)transferase] S-(3-methylbutanoyl)dihydrolipoyllysine <=> 3-Methylbutanoyl-CoA + Enzyme N6-(dihydrolipoyl)lysine. 3-Methylbutanoyl-CoA + Enzyme N6-(dihydrolipoyl)lysine <=> CoA + [Dihydrolipoyllysine-residue (2-methylpropanoyl)transferase] S-(3-methylbutanoyl)dihydrolipoyllysine (R04097, EC 2.3.1.168). Catalysed by 2-oxoisovalerate dehydrogenase E2 component (dihydrolipoyl transacylase): DBT (104829402).
4. Enzyme N6-(dihydrolipoyl)lysine <=> Enzyme N6-(lipoyl)lysine. Reaction R07618.

This pathway is Metabolic pathways - Haliaeetus leucocephalus (bald eagle).
KEGG pathway hle01100
